One subsystem of modelS_change_2_remove_GLUN_reaction_120917 (tjasakumelj/gem_sco), a genome-scale metabolic model of Streptomyces coelicolor A3(2): 3 reactions and 6 genes.
The model file names no subsystems; reactions are grouped by the subsystem or pathway that their identifiers have in BiGG, VMH, KEGG or MetaCyc, so a group may be only a fragment of its pathway.

1. (R)-3-Hydroxybutanoate:NAD+ oxidoreductase, EC 1.1.1.30
   Nicotinamide adenine dinucleotide + (R)-3-Hydroxybutanoate <=> H+ + Nicotinamide adenine dinucleotide - reduced + Acetoacetate  (cytoplasm)
   Genes: SCO1012

2. HCO3 equilibration reaction, EC 4.2.1.1
   H2O + CO2 <=> H+ + Bicarbonate  (cytoplasm)
   Genes: SCO2093 or SCO3562 or SCO3721 or SCO6055

3. Maleate cis-trans-isomerase
   Maleic acid => Fumarate  (cytoplasm)
   Genes: SCO2823

Genes: SCO1012, SCO2093, SCO3562, SCO3721, SCO6055, SCO2823

Subsystem: Butanoate metabolism